Pyruvate metabolism in Escherichia coli (genome 562.48222)
Subsystem of BiGGr 562_48222, a genome-scale metabolic model of Escherichia coli (genome 562.48222). It holds 9 reactions and 24 genes.
The model file names no subsystems; reactions are grouped by the subsystem or pathway that their identifiers have in BiGG, VMH, KEGG or MetaCyc, so a group may be only a fragment of its pathway.

1. acetate kinase (ACKr), EC 2.7.2.1, 2.7.2.15
   acetate + ATP(4-) ⇌ acetyl phosphate(2-) + ADP(3-)  (cytosol)
   Genes: KNGDIPHN_01480 or KNGDIPHN_02025 or KNGDIPHN_00595
   Rhea 11352

2. phosphotransacetylase (PTAr), EC 2.3.1.8
   acetyl-CoA(4-) + hydrogenphosphate ⇌ acetyl phosphate(2-) + coenzyme A(4-)  (cytosol)
   Genes: KNGDIPHN_01479 or KNGDIPHN_01339
   Rhea 19521

3. acetaldehyde dehydrogenase (acetylating) (ACALD), EC 1.2.1.10
   acetaldehyde + coenzyme A(4-) + NAD(1-) ⇌ acetyl-CoA(4-) + hydron + NADH(2-)  (cytosol)
   Genes: KNGDIPHN_03624 or KNGDIPHN_02571
   Rhea 23288

4. alcohol dehydrogenase (ethanol) (ALCD2x), EC 1.1.1.1, 1.1.1.71
   ethanol + NAD(1-) ⇌ acetaldehyde + hydron + NADH(2-)  (cytosol)
   Genes: KNGDIPHN_02571 or KNGDIPHN_02335
   Rhea 25290

5. oxaloacetate decarboxylase (OAADC), EC 1.1.1.38, 1.1.1.40, 4.1.1.3
   hydron + oxaloacetate(2-) → carbon dioxide + pyruvate  (cytosol)
   Genes: KNGDIPHN_02024
   Rhea 15641

6. pyruvate formate lyase (PFL), EC 2.3.1.54
   coenzyme A(4-) + pyruvate → acetyl-CoA(4-) + formate  (cytosol)
   Genes: (KNGDIPHN_03020 and KNGDIPHN_03019) or (KNGDIPHN_03020 and KNGDIPHN_00596) or (KNGDIPHN_04544 and KNGDIPHN_04543) or (KNGDIPHN_03020 and KNGDIPHN_03019 and KNGDIPHN_01230)
   Rhea 11844

7. Formate-hydrogen lyase (FHL)
   formate + hydron → carbon dioxide + dihydrogen  (cytosol)
   Genes: KNGDIPHN_04385 and KNGDIPHN_01125 and KNGDIPHN_01124 and KNGDIPHN_01123 and KNGDIPHN_01127 and KNGDIPHN_01126 and KNGDIPHN_01128
   Rhea 27610 Closed in the default model.

8. D-lactate dehydrogenase (LDH_D), EC 1.1.1.28
   (R)-lactate + NAD(1-) ⇌ hydron + NADH(2-) + pyruvate  (cytosol)
   Genes: KNGDIPHN_02396
   Rhea 16369

9. acetyl-CoA synthetase (ACS), EC 6.2.1.1
   acetate + ATP(4-) + coenzyme A(4-) → acetyl-CoA(4-) + adenosine 5'-monophosphate(2-) + diphosphate(3-)  (cytosol)
   Genes: KNGDIPHN_04401
   Rhea 23176

Genes: KNGDIPHN_03624, KNGDIPHN_02571, KNGDIPHN_04401, KNGDIPHN_03020, KNGDIPHN_03019, KNGDIPHN_00596, KNGDIPHN_04544, KNGDIPHN_04543, KNGDIPHN_01230, KNGDIPHN_01479, KNGDIPHN_01339, KNGDIPHN_01480, KNGDIPHN_02025, KNGDIPHN_00595, KNGDIPHN_02335, KNGDIPHN_02024, KNGDIPHN_04385, KNGDIPHN_01125, KNGDIPHN_01124, KNGDIPHN_01123, KNGDIPHN_01127, KNGDIPHN_01126, KNGDIPHN_01128, KNGDIPHN_02396